One subsystem of blankName (QuantitativeBiology/ai-hackathon-humangem), a genome-scale metabolic model of Homo sapiens: 21 reactions and 26 genes.

reaction | equation | compartment | EC | gene rule | PMID
MAR04130 | ATP + galactose -> ADP + alpha-D-galactose-1-phosphate + H+ | cytosol | 2.7.1.6 | GALK1 or GALK2 | -
UDP-glucose:alpha-D-galactose-1-phosphate uridylyltransferase | glucose-1-phosphate + UDP-galactose <-> alpha-D-galactose-1-phosphate + UDP-glucose | cytosol | 2.7.7.12 | GALT | -
UTP:alpha-D-galactose-1-phosphate uridylyltransferase | alpha-D-galactose-1-phosphate + H+ + UTP -> PPi + UDP-galactose | cytosol | 2.7.7.12 | GALT | -
UDP-glucose 4-epimerase | UDP-galactose <-> UDP-glucose | cytosol | 5.1.3.2 | GALE | 191453, 845161
UDP-glucose:alpha-D-galactose-1-phosphate uridylyltransferase | galactose-1-phosphate + UDP-glucose -> glucose-1-phosphate + UDP-galactose | cytosol | 2.7.7.12 | GALT | 10993714
UTP:alpha-D-glucose-1-phosphate uridylyltransferase | glucose-1-phosphate + H+ + UTP -> PPi + UDP-glucose | cytosol | 2.7.7.9 | UGP2 | 223665, 4433565, 4436332, 6318818, 6320876, 8612650
sucrose glucohydrolase | H2O + sucrose -> fructose + glucose | extracellular | 3.2.1.10, 3.2.1.20, 3.2.1.48 | SI or GAA or GANC or MGAM | 12055199
3-Ketolactose galactohydrolase | 3-keto-beta-D-galactose + glucose <-> 3-ketolactose + H2O | extracellular | 3.2.1.23 | LCT and GLB1L and GLB1 and TMPPE | 3109378
Lactose:(acceptor) 3-oxidoreductase | lactose + NAD+ <-> 3-ketolactose + H+ + NADH | extracellular | 1.1.99.13 | - | -
ATP:alpha-D-galactose 1-phosphotransferase | ATP + galactose -> ADP + galactose-1-phosphate + H+ | cytosol | 2.7.1.6 | GALK1 or GALK2 or FAM227B | 8908517
Lactose galactohydrolase | H2O + lactose -> galactose + glucose | extracellular | 3.2.1.23, 3.2.1.108 | LCT and GLB1L and GLB1 and TMPPE | 6786877
Galactosylglycerol galactohydrolase | galactosylglycerol + H2O -> galactose + glycerol | extracellular | 3.2.1.22, 3.2.1.23 | GLA or GLB1 or RPL36A | 3569296
UDP-alpha-D-galactose:D-glucose 4-beta-D-galactosyltransferase | glucose + UDP-galactose -> H+ + lactose + UDP | Golgi apparatus | 2.4.1.22 | B4GALT1 or B4GALT2 or LALBA | -
ATP:D-tagatose 6-phosphotransferase | ATP + D-tagatose -> ADP + D-tagatose-6-phosphate + H+ | cytosol | 2.7.1.3 | KHK | 33715524
MAR08762 | D-tagatose-6-phosphate <-> DHAP + glyceraldehyde | cytosol | 4.1.2.13 | ALDOC or ALDOB or ALDOA | 33715524
D-Tagatose 1-Phosphate D-Glyceraldehyde-3-Phosphate-Lyase | D-Tagatose 1-Phosphate <-> DHAP + glyceraldehyde | cytosol | 4.1.2.13 | ALDOB | 33715524
MAR08764 | H2O + lactose -> galactose + glucose | lysosome | 3.2.1.108 | LCT | -
galactitol:NADP+ 1-oxidoreductase | galactose + H+ + NADPH <-> galactitol + NADP+ | cytosol | 1.1.1.21 | AKR1B1 or AKR1B10 | -
Ketohexokinase (D-Tagatose) | ATP + D-tagatose -> ADP + H+ + D-Tagatose 1-Phosphate | cytosol | 2.7.1.3 | KHK | 33715524
MAR20033 | galactose -> beta-D-galactose | nucleus | 5.1.3.3 | GALM | -
MAR20034 | galactose -> beta-D-galactose | cytosol | 5.1.3.3 | GALM | -

Subsystem: Galactose metabolism